peptidoglycan maturation (meso-diaminopimelate containing) in an organism or community that the file does not name
Subsystem of filtered-Reactions.tbl (DriesClose/Validation-PaRMMoSaHN), a genome-scale metabolic model of an organism or community that the file does not name. It holds 5 reactions and 2 genes.

1. murein D,D-carboxypeptidase (murein5p5p) (periplasm) (rxn08892_c0), EC 3.4.16.4
   H2O + two linked disacharide pentapeptide murein units (uncrosslinked, middle of chain) ⇌ D-Alanine + two linked disacharide pentapeptide and tetrapeptide murein units (uncrosslinked, middle of chain)  (cytosol)
   Genes: NOEMGP_04665 or NOEMGP_09545

2. murein D,D-carboxypeptidase (murein5px4p) (periplasm) (rxn08890_c0), EC 3.4.16.4
   D-Alanine + two disacharide linked murein units, tetrapeptide corsslinked tetrapeptide (A2pm->D-ala) (middle of chain) → H2O + two disacharide linked murein units, pentapeptide crosslinked tetrapeptide (A2pm->D-ala) (middle of chain)  (cytosol)
   Genes: NOEMGP_04665 or NOEMGP_09545

3. murein D,D-carboxypeptidase (murein5px4px4p) (periplasm) (rxn08891_c0), EC 3.4.16.4
   D-Alanine + three disacharide linked murein units (tetrapeptide crosslinked tetrapeptide (A2pm->D-ala) & tetrapeptide corsslinked tetrapeptide (A2pm->D-ala)) (middle of chain) → H2O + three disacharide linked murein units (pentapeptide crosslinked tetrapeptide (A2pm->D-ala) tetrapeptide corsslinked tetrapeptide (A2pm->D-ala)) (middle of chain)  (cytosol)
   Genes: NOEMGP_04665 or NOEMGP_09545

4. murein D,D-carboxypeptidase (murein5p4p) (periplasm) (rxn08893_c0), EC 3.4.16.4
   H2O + two linked disacharide pentapeptide and tetrapeptide murein units (uncrosslinked, middle of chain) ⇌ D-Alanine + two linked disacharide tetrapeptide murein units (uncrosslinked, middle of chain)  (cytosol)
   Genes: NOEMGP_04665 or NOEMGP_09545

5. murein D,D-carboxypeptidase (murein5p3p) (periplasm) (rxn08894_c0), EC 3.4.16.4
   H2O + two linked disacharide pentapeptide and tripeptide murein units (uncrosslinked, middle of chain) ⇌ D-Alanine + two linked disacharide tetrapeptide and tripeptide murein units (uncrosslinked, middle of chain)  (cytosol)
   Genes: NOEMGP_04665 or NOEMGP_09545